Path2Models BMID000000142303: Sphingolipid metabolism
Organism: Bifidobacterium animalis subsp. lactis Bi-07
3 reactions and 4 genes.
The model assigns no subsystems; reactions are grouped by the KEGG pathway of their KEGG reaction, so a group may be only a fragment of its pathway. Arrows are two-way because the pipeline did not curate directions.

- H2O + lactosyl-N-acylsphingosine ⇌ D-galactosyl-N-acylsphingosine + D-galactopyranose in the intracellular. Digalactosylceramide galactohydrolase (EC 3.2.1.22), encoded by W91_1565 or W91_1629. KEGG R04019, R06094.
- H2O + beta-D-glucosyl-(1<->1)-ceramide ⇌ N-acylsphingosine + D-glucopyranose in the intracellular. D-Glucosyl-N-acylsphingosine glucohydrolase (EC 3.2.1.45, 3.2.1.62), encoded by W91_0049 or W91_1450. KEGG R01498.
- H(+) + UDP + beta-D-glucosyl-(1<->1)-ceramide ⇌ N-acylsphingosine + UDP-D-glucose(2-) in the intracellular. UDP-glucose:N-acylsphingosine D-glucosyltransferase (EC 2.4.1.80), encoded by W91_0049 or W91_1450. KEGG R01497, R06275.

Genes: W91_1565, W91_1629, W91_0049, W91_1450